Streptomycin biosynthesis in an organism or community that the file does not name
Subsystem of Prevotella ruminicola (mohammadrezazargar/cowmunity1.0), a genome-scale metabolic model of an organism or community that the file does not name. It holds 4 reactions and 5 genes.
The model file names no subsystems; reactions are grouped by the subsystem or pathway that their identifiers have in BiGG, VMH, KEGG or MetaCyc, so a group may be only a fragment of its pathway.

- Glucose-1-phosphate + TTP ⇌ PPi + dTDPglucose in the cytosol_0. dTTP:alpha-D-glucose-1-phosphate thymidylyltransferase (EC 2.7.7.24), encoded by fig|81582.3.peg.2259.
- dTDPglucose → H2O + dTDP-4-oxo-6-deoxy-D-glucose in the cytosol_0. dTDPglucose 4,6-hydro-lyase (EC 4.2.1.46), encoded by fig|81582.3.peg.1527 or fig|81582.3.peg.831.
- dTDP-4-oxo-6-deoxy-D-glucose ⇌ dTDP-4-oxo-L-rhamnose in the cytosol_0. dTDP-4-dehydro-6-deoxy-D-glucose 3,5-epimerase (EC 5.1.3.13), encoded by fig|81582.3.peg.1798.
- NADP + dTDP-rhamnose ⇌ NADPH + H+ + dTDP-4-oxo-L-rhamnose in the cytosol_0. dTDP-6-deoxy-L-mannose:NADP+ 4-oxidoreductase (EC 1.1.1.133), encoded by fig|81582.3.peg.2268 or fig|81582.3.peg.2268.